Nicotinate and nicotinamide metabolism in Homo sapiens
Subsystem of ecModel (SysBioChalmers/EnzymeConstrained_humanModels), a genome-scale metabolic model of Homo sapiens. It holds 73 reactions and 32 genes.

1. (arm) (arm_HMR_0712)
   isocitrate + NADP+ -> pmet_HMR_0712  (peroxisome)
   Genes: IDH1 or IDH2

2. (No1) (HMR_0712No1)
   4.7646e-06 prot_O75874 [extracellular] + pmet_HMR_0712 [peroxisome] -> AKG [peroxisome] + CO2 [peroxisome] + NADPH [peroxisome]
   Genes: IDH1

3. (No2) (HMR_0712No2)
   4.7646e-06 prot_P48735 [extracellular] + pmet_HMR_0712 [peroxisome] -> AKG [peroxisome] + CO2 [peroxisome] + NADPH [peroxisome]
   Genes: IDH2

4. (No1) (HMR_4263No1)
   H2O [cytosol] + NAD+ [cytosol] + 1.6633 prot_Q9BQG2 [extracellular] -> AMP [cytosol] + 2 H+ [cytosol] + nicotinamide D-ribonucleotide [cytosol]
   Genes: NUDT12

5. (No1) (HMR_4262No1)
   nicotinamide D-ribonucleotide [cytosol] + PPi [cytosol] + 0.0064152 prot_P43490 [extracellular] -> H+ [cytosol] + nicotinamide [cytosol] + PRPP [cytosol]
   Genes: NAMPT

6. (No1) (HMR_7676No1)
   nicotinamide [cytosol] + SAM [cytosol] + 0.00027233 prot_P40261 [extracellular] -> 1-methylnicotinamide [cytosol] + SAH [cytosol]
   Genes: NNMT

7. (No1) (HMR_8791No1)
   H+ [cytosol] + nicotinamide [cytosol] + ribose-1-phosphate [cytosol] + 2.5253e-06 prot_P00491 [extracellular] -> nicotinamide ribonucleoside [cytosol] + Pi [cytosol]
   Genes: PNP

8. (No1) (HMR_4265No1)
   ATP [cytosol] + nicotinamide ribonucleoside [cytosol] + 0.0001634 prot_Q9NWW6 [extracellular] -> ADP [cytosol] + H+ [cytosol] + nicotinamide D-ribonucleotide [cytosol]
   Genes: NMRK1

9. (arm) (arm_HMR_4264)
   H2O + nicotinamide D-ribonucleotide -> pmet_HMR_4264  (cytosol)
   Genes: NT5C2 or NT5C3A or NT5C or NT5E or NT5C3B or NT5M

10. (No1) (HMR_4264No1)
   9.6117e-07 prot_P49902 [extracellular] + pmet_HMR_4264 [cytosol] -> nicotinamide ribonucleoside [cytosol] + Pi [cytosol]
   Genes: NT5C2

11. (reversible) (No1) (HMR_8791_REVNo1)
   nicotinamide ribonucleoside [cytosol] + Pi [cytosol] + 2.5253e-06 prot_P00491 [extracellular] -> H+ [cytosol] + nicotinamide [cytosol] + ribose-1-phosphate [cytosol]
   Genes: PNP

12. (reversible) (No1) (HMR_4262_REVNo1)
   H+ [cytosol] + nicotinamide [cytosol] + PRPP [cytosol] + 0.036216 prot_P43490 [extracellular] -> nicotinamide D-ribonucleotide [cytosol] + PPi [cytosol]
   Genes: NAMPT

13. Nicotinamide-Nucleotide Adenylyltransferase (No1) (NMNATrNo1)
   ATP [cytosol] + H+ [cytosol] + nicotinamide D-ribonucleotide [cytosol] + 5.1536e-06 prot_Q96T66 [extracellular] -> NAD+ [cytosol] + PPi [cytosol]
   Genes: NMNAT3

14. (No2) (HMR_4264No2)
   9.6117e-07 prot_Q9H0P0 [extracellular] + pmet_HMR_4264 [cytosol] -> nicotinamide ribonucleoside [cytosol] + Pi [cytosol]
   Genes: NT5C3A

15. (No3) (HMR_4264No3)
   2.8607e-07 prot_Q8TCD5 [extracellular] + pmet_HMR_4264 [cytosol] -> nicotinamide ribonucleoside [cytosol] + Pi [cytosol]
   Genes: NT5C

16. (No4) (HMR_4264No4)
   9.6117e-07 prot_P21589 [extracellular] + pmet_HMR_4264 [cytosol] -> nicotinamide ribonucleoside [cytosol] + Pi [cytosol]
   Genes: NT5E

17. (No5) (HMR_4264No5)
   9.6117e-07 prot_Q969T7 [extracellular] + pmet_HMR_4264 [cytosol] -> nicotinamide ribonucleoside [cytosol] + Pi [cytosol]
   Genes: NT5C3B

18. (No6) (HMR_4264No6)
   2.8607e-07 prot_Q9NPB1 [extracellular] + pmet_HMR_4264 [cytosol] -> nicotinamide ribonucleoside [cytosol] + Pi [cytosol]
   Genes: NT5M

19. (No1) (HMR_4251No1)
   2 H+ [cytosol] + PRPP [cytosol] + quinolinate [cytosol] + 0.0010893 prot_Q15274 [extracellular] -> CO2 [cytosol] + nicotinate ribonucleotide [cytosol] + PPi [cytosol]
   Genes: QPRT

20. (arm) (arm_HMR_4252)
   H2O + nicotinate ribonucleotide -> pmet_HMR_4252  (cytosol)
   Genes: NT5C2 or NT5C3A or NT5C or NT5E or NT5C3B or RBAK or NT5M

21. (No1) (HMR_4252No1)
   9.6117e-07 prot_P49902 [extracellular] + pmet_HMR_4252 [cytosol] -> nicotinate D-ribonucleoside [cytosol] + Pi [cytosol]
   Genes: NT5C2

22. (No1) (HMR_4253No1)
   ATP [cytosol] + nicotinate D-ribonucleoside [cytosol] + 0.0001634 prot_Q9NWW6 [extracellular] -> ADP [cytosol] + H+ [cytosol] + nicotinate ribonucleotide [cytosol]
   Genes: NMRK1

23. (arm) (arm_HMR_4257)
   ATP + H+ + nicotinate ribonucleotide -> pmet_HMR_4257  (cytosol)
   Genes: NMNAT3 or NMNAT1

24. (No1) (HMR_4257No1)
   pmet_HMR_4257 [cytosol] + 5.1536e-06 prot_Q96T66 [extracellular] -> deamido-NAD [cytosol] + PPi [cytosol]
   Genes: NMNAT3

25. (arm) (arm_HMR_4255)
   deamido-NAD + H2O -> pmet_HMR_4255  (cytosol)
   Genes: NUDT12 or ENPP1

26. (No1) (HMR_4255No1)
   pmet_HMR_4255 [cytosol] + 0.23742 prot_Q9BQG2 [extracellular] -> AMP [cytosol] + 2 H+ [cytosol] + nicotinate ribonucleotide [cytosol]
   Genes: NUDT12

27. (reversible) (No1) (HMR_4254_REVNo1)
   nicotinate ribonucleotide [cytosol] + PPi [cytosol] + 0.0007716 prot_Q6XQN6 [extracellular] -> H+ [cytosol] + nicotinate [cytosol] + PRPP [cytosol]
   Genes: NAPRT

28. (No1) (HMR_4254No1)
   H+ [cytosol] + nicotinate [cytosol] + PRPP [cytosol] + 0.0011111 prot_Q6XQN6 [extracellular] -> nicotinate ribonucleotide [cytosol] + PPi [cytosol]
   Genes: NAPRT

29. (No2) (HMR_4255No2)
   4.2735e-07 prot_P22413 [extracellular] + pmet_HMR_4255 [cytosol] -> AMP [cytosol] + 2 H+ [cytosol] + nicotinate ribonucleotide [cytosol]
   Genes: ENPP1

30. (No1) (HMR_4260No1)
   ATP [cytosol] + deamido-NAD [cytosol] + glutamine [cytosol] + H2O [cytosol] + 9.5785e-05 prot_Q6IA69 [extracellular] -> AMP [cytosol] + glutamate [cytosol] + H+ [cytosol] + NAD+ [cytosol] + PPi [cytosol]
   Genes: NADSYN1

31. (No1) (HMR_4261No1)
   ATP [cytosol] + deamido-NAD [cytosol] + NH3 [cytosol] + 9.5785e-05 prot_Q6IA69 [extracellular] -> AMP [cytosol] + NAD+ [cytosol] + PPi [cytosol]
   Genes: NADSYN1

32. (reversible) (arm) (arm_HMR_4257_REV)
   deamido-NAD + PPi -> pmet_HMR_4257_REV  (cytosol)
   Genes: NMNAT3 or NMNAT1

33. (reversible) (No1) (HMR_4257_REVNo1)
   5.1536e-06 prot_Q96T66 [extracellular] + pmet_HMR_4257_REV [cytosol] -> ATP [cytosol] + H+ [cytosol] + nicotinate ribonucleotide [cytosol]
   Genes: NMNAT3

34. (reversible) (No2) (HMR_4257_REVNo2)
   5.1536e-06 prot_Q9HAN9 [extracellular] + pmet_HMR_4257_REV [cytosol] -> ATP [cytosol] + H+ [cytosol] + nicotinate ribonucleotide [cytosol]
   Genes: NMNAT1

35. (No2) (HMR_4257No2)
   pmet_HMR_4257 [cytosol] + 5.1536e-06 prot_Q9HAN9 [extracellular] -> deamido-NAD [cytosol] + PPi [cytosol]
   Genes: NMNAT1

36. (No1) (HMR_4662No1)
   nicotinate D-ribonucleoside [cytosol] + Pi [cytosol] + 2.5253e-06 prot_P00491 [extracellular] -> H+ [cytosol] + nicotinate [cytosol] + ribose-1-phosphate [cytosol]
   Genes: PNP

37. (No2) (HMR_4252No2)
   9.6117e-07 prot_Q9H0P0 [extracellular] + pmet_HMR_4252 [cytosol] -> nicotinate D-ribonucleoside [cytosol] + Pi [cytosol]
   Genes: NT5C3A

38. (No3) (HMR_4252No3)
   2.8607e-07 prot_Q8TCD5 [extracellular] + pmet_HMR_4252 [cytosol] -> nicotinate D-ribonucleoside [cytosol] + Pi [cytosol]
   Genes: NT5C

39. (No4) (HMR_4252No4)
   9.6117e-07 prot_P21589 [extracellular] + pmet_HMR_4252 [cytosol] -> nicotinate D-ribonucleoside [cytosol] + Pi [cytosol]
   Genes: NT5E

40. (No5) (HMR_4252No5)
   9.6117e-07 prot_Q969T7 [extracellular] + pmet_HMR_4252 [cytosol] -> nicotinate D-ribonucleoside [cytosol] + Pi [cytosol]
   Genes: NT5C3B

41. (No6) (HMR_4252No6)
   2.8607e-07 prot_Q9NYW8 [extracellular] + pmet_HMR_4252 [cytosol] -> nicotinate D-ribonucleoside [cytosol] + Pi [cytosol]
   Genes: RBAK

42. (No7) (HMR_4252No7)
   2.8607e-07 prot_Q9NPB1 [extracellular] + pmet_HMR_4252 [cytosol] -> nicotinate D-ribonucleoside [cytosol] + Pi [cytosol]
   Genes: NT5M

43. (arm) (arm_HMR_4267)
   ATP + H+ + nicotinamide D-ribonucleotide -> pmet_HMR_4267  (mitochondria)
   Genes: NMNAT3 or NMNAT1

44. (No1) (HMR_4267No1)
   5.1536e-06 prot_Q96T66 [extracellular] + pmet_HMR_4267 [mitochondria] -> NAD+ [mitochondria] + PPi [mitochondria]
   Genes: NMNAT3

45. (No2) (HMR_4267No2)
   5.1536e-06 prot_Q9HAN9 [extracellular] + pmet_HMR_4267 [mitochondria] -> NAD+ [mitochondria] + PPi [mitochondria]
   Genes: NMNAT1

46. (arm) (arm_HMR_4269)
   ATP + NAD+ -> pmet_HMR_4269  (cytosol)
   Genes: NADK or NADK2

47. (No1) (HMR_4269No1)
   pmet_HMR_4269 [cytosol] + 0.00010365 prot_O95544 [extracellular] -> ADP [cytosol] + H+ [cytosol] + NADP+ [cytosol]
   Genes: NADK

48. (No2) (HMR_4269No2)
   pmet_HMR_4269 [cytosol] + 0.00010365 prot_Q4G0N4 [extracellular] -> ADP [cytosol] + H+ [cytosol] + NADP+ [cytosol]
   Genes: NADK2

49. (arm) (arm_HMR_4270)
   H2O + NADP+ -> pmet_HMR_4270  (cytosol)
   Genes: ACP1 or PXYLP1 or ACP6 or ACP7

50. (No1) (HMR_4270No1)
   1.0767e-06 prot_P24666 [extracellular] + pmet_HMR_4270 [cytosol] -> NAD+ [cytosol] + Pi [cytosol]
   Genes: ACP1

51. (No2) (HMR_4270No2)
   pmet_HMR_4270 [cytosol] + 6.0386e-06 prot_Q8TE99 [extracellular] -> NAD+ [cytosol] + Pi [cytosol]
   Genes: PXYLP1

52. (No3) (HMR_4270No3)
   pmet_HMR_4270 [cytosol] + 1.1574e-06 prot_Q9NPH0 [extracellular] -> NAD+ [cytosol] + Pi [cytosol]
   Genes: ACP6

53. (No4) (HMR_4270No4)
   pmet_HMR_4270 [cytosol] + 1.1574e-06 prot_Q6ZNF0 [extracellular] -> NAD+ [cytosol] + Pi [cytosol]
   Genes: ACP7

54. (No1) (HMR_7142No1)
   H2O + NAD+ + 4.7975e-06 prot_Q10588 -> ADP-ribose + H+ + nicotinamide  (extracellular)
   Genes: BST1

55. (No1) (HMR_7143No1)
   H2O [cytosol] + NAD+ [cytosol] + 4.7975e-06 prot_Q10588 [extracellular] -> ADP-ribose [cytosol] + H+ [cytosol] + nicotinamide [cytosol]
   Genes: BST1

56. (No1) (HMR_7623No1)
   L-arginine [cytosol] + NAD+ [cytosol] + 1.6614e-07 prot_Q8N6T7 [extracellular] -> omega-N-(ADP-D-ribosyl)-L-arginine [cytosol] + H+ [cytosol] + nicotinamide [cytosol]
   Genes: SIRT6

57. (No1) (HMR_7625No1)
   L-arginine [cytosol] + H2O [cytosol] + NAD+ [cytosol] + 1.6614e-07 prot_Q8N6T7 [extracellular] -> N(omega)-(ADP-D-ribosyl)-L-arginine [cytosol] + nicotinamide [cytosol]
   Genes: SIRT6

58. (No1) (HMR_7627No1)
   H2O [cytosol] + NADP+ [cytosol] + 0.00016797 prot_Q10588 [extracellular] -> ADP-ribose-2-phosphate [cytosol] + H+ [cytosol] + nicotinamide [cytosol]
   Genes: BST1

59. (No1) (HMR_8788No1)
   H2O + NADP+ + 0.00016797 prot_Q10588 -> ADP-ribose-2-phosphate + H+ + nicotinamide  (extracellular)
   Genes: BST1

60. (No1) (HMR_8790No1)
   ATP [nucleus] + H+ [nucleus] + nicotinamide D-ribonucleotide [nucleus] + 5.1536e-06 prot_Q9HAN9 [extracellular] -> NAD+ [nucleus] + PPi [nucleus]
   Genes: NMNAT1

61. (arm) (arm_HMR_3992)
   2 ferricytochrome B5 + H+ + NADH -> pmet_HMR_3992  (cytosol)
   Genes: CYB5R4 or CYB5R3 or CYB5R1 or CYB5R5

62. (No1) (HMR_3992No1)
   pmet_HMR_3992 [cytosol] + 9.2593e-07 prot_Q7L1T6 [extracellular] -> 2 ferrocytochrome B5 [cytosol] + NAD+ [cytosol]
   Genes: CYB5R4

63. (reversible) (arm) (arm_HMR_3992_REV)
   2 ferrocytochrome B5 + NAD+ -> pmet_HMR_3992_REV  (cytosol)
   Genes: CYB5R4 or CYB5R3 or CYB5R1 or CYB5R5

64. (reversible) (No1) (HMR_3992_REVNo1)
   9.2593e-07 prot_Q7L1T6 [extracellular] + pmet_HMR_3992_REV [cytosol] -> 2 ferricytochrome B5 [cytosol] + H+ [cytosol] + NADH [cytosol]
   Genes: CYB5R4

65. (reversible) (No2) (HMR_3992_REVNo2)
   9.2593e-07 prot_P00387 [extracellular] + pmet_HMR_3992_REV [cytosol] -> 2 ferricytochrome B5 [cytosol] + H+ [cytosol] + NADH [cytosol]
   Genes: CYB5R3

66. (reversible) (No3) (HMR_3992_REVNo3)
   9.2593e-07 prot_Q9UHQ9 [extracellular] + pmet_HMR_3992_REV [cytosol] -> 2 ferricytochrome B5 [cytosol] + H+ [cytosol] + NADH [cytosol]
   Genes: CYB5R1

67. (reversible) (No4) (HMR_3992_REVNo4)
   9.2593e-07 prot_Q6IPT4 [extracellular] + pmet_HMR_3992_REV [cytosol] -> 2 ferricytochrome B5 [cytosol] + H+ [cytosol] + NADH [cytosol]
   Genes: CYB5R5

68. (No2) (HMR_3992No2)
   pmet_HMR_3992 [cytosol] + 9.2593e-07 prot_P00387 [extracellular] -> 2 ferrocytochrome B5 [cytosol] + NAD+ [cytosol]
   Genes: CYB5R3

69. (No3) (HMR_3992No3)
   pmet_HMR_3992 [cytosol] + 9.2593e-07 prot_Q9UHQ9 [extracellular] -> 2 ferrocytochrome B5 [cytosol] + NAD+ [cytosol]
   Genes: CYB5R1

70. (No4) (HMR_3992No4)
   pmet_HMR_3992 [cytosol] + 9.2593e-07 prot_Q6IPT4 [extracellular] -> 2 ferrocytochrome B5 [cytosol] + NAD+ [cytosol]
   Genes: CYB5R5

71. (No1) (HMR_4276No1)
   ATP [nucleus] + H+ [nucleus] + nicotinate ribonucleotide [nucleus] + 5.1536e-06 prot_Q9HAN9 [extracellular] -> deamido-NAD [nucleus] + PPi [nucleus]
   Genes: NMNAT1

72. (No1) (HMR_4278No1)
   ATP [nucleus] + deamido-NAD [nucleus] + NH3 [nucleus] + 9.5785e-05 prot_Q6IA69 [extracellular] -> AMP [nucleus] + NAD+ [nucleus] + PPi [nucleus]
   Genes: NADSYN1

73. (reversible) (No1) (HMR_4276_REVNo1)
   deamido-NAD [nucleus] + PPi [nucleus] + 5.1536e-06 prot_Q9HAN9 [extracellular] -> ATP [nucleus] + H+ [nucleus] + nicotinate ribonucleotide [nucleus]
   Genes: NMNAT1